crotonate fermentation (to acetate and cyclohexane carboxylate) in Eubacterium limosum
Subsystem of Generated by homology with MetaCyc database (JunGeng/Microbiota-D3), a genome-scale metabolic model of Eubacterium limosum. It holds 3 reactions and 4 genes.

- 2 acetyl-CoA <=> acetoacetyl-CoA + CoA in the system. acetyl-CoA C-acetyltransferase;acetoacetyl-CoA thiolase;acetyl-CoA acetyltransferase;acetoacetyl-CoA beta-ketothiolase (EC 2.3.1.9), encoded by B2M23_RS01190 [WP_038350953.1].
- NAD+ + (S)-3-hydroxybutanoyl-CoA <=> acetoacetyl-CoA + NADH + H+ in the system. (S)-3-hydroxybutyryl-CoA dehydrogenase;hydroxybutyryl-coA dehydrogenase;(S)-3-hydroxybutanoyl-CoA dehydrogeanse (EC 1.1.1.35), encoded by B2M23_RS01180 [WP_013378877.1].
- (S)-3-hydroxybutanoyl-CoA <=> crotonyl-CoA + H2O in the system. crotonyl-CoA hydratase;(S)-3-hydroxybutanoyl-CoA hydratase;crotonase;(S)-3-hydroxybutanoyl-CoA hydro-lyase (crotonoyl-CoA-forming);3-hydroxybutyryl-CoA dehydratase (EC 4.2.1.150), encoded by B2M23_RS01185 [WP_038350952.1] or B2M23_RS07570 [WP_038353019.1].